Alanine and Aspartate Metabolism in an organism or community that the file does not name
Subsystem of target_model_Cluster32_terpene_nrps (kaist-sbml/gem), a genome-scale metabolic model of an organism or community that the file does not name. It holds 7 reactions and 25 genes.

1. L-alanine dehydrogenase, EC 1.4.1.1
   Nicotinamide adenine dinucleotide + H2O + L-Alanine -> Pyruvate + Nicotinamide adenine dinucleotide - reduced + H+ + Ammonium  (cytoplasm)
   Genes: SVEN_RS06890

2. L-alanine transaminase, EC 2.6.1.2
   2-Oxoglutarate + L-Alanine <-> Pyruvate + L-Glutamate  (cytoplasm)
   Genes: SVEN_RS23155 or SVEN_RS07920 or SVEN_RS21525

3. 3-Aminopropanoate:2-oxoglutarate aminotransferase
   2-Oxoglutarate + beta-Alanine <-> L-Glutamate + Malonate semialdehyde  (cytoplasm)
   Genes: SVEN_RS27175 or SVEN_RS05725 or SVEN_RS26385 or SVEN_RS31975 or SVEN_RS34995 or SVEN_RS24265 or SVEN_RS01080 or SVEN_RS16710 or SVEN_RS26500 or SVEN_RS30585 or SVEN_RS22390 or SVEN_RS27175 or SVEN_RS05725 or SVEN_RS26385 or SVEN_RS31975 or SVEN_RS33555 or SVEN_RS34995 or SVEN_RS04090 or SVEN_RS16710 or SVEN_RS26500 or SVEN_RS30585 or SVEN_RS22390

4. aspartate transaminase, EC 2.6.1.1
   2-Oxoglutarate + L-Aspartate <-> L-Glutamate + Oxaloacetate  (cytoplasm)
   Genes: SVEN_RS23155 or SVEN_RS07920 or SVEN_RS21525 or SVEN_RS16920

5. alanine racemase, EC 5.1.1.1
   L-Alanine <-> D-Alanine  (cytoplasm)
   Genes: SVEN_RS21960

6. asparagine synthase (glutamine-hydrolysing), EC 6.3.5.4
   L-Aspartate + H2O + L-Glutamine + ATP -> L-Glutamate + AMP + H+ + Diphosphate + L-Asparagine  (cytoplasm)
   Genes: SVEN_RS03145 or SVEN_RS20365 or SVEN_RS35625

7. L-aspartate oxidase, EC 1.4.3.16, 1.4.3.2
   H2O + O2 + L-Aspartate -> Oxaloacetate + Ammonium + Hydrogen peroxide  (cytoplasm)
   Genes: SVEN_RS15990 or SVEN_RS22500 or SVEN_RS23600